Prokaryote_Universal (emmamglass/reconstructor): anditomin biosynthesis
Organism: an organism or community that the file does not name
8 reactions.
The model file names no subsystems; reactions are grouped by the subsystem or pathway that their identifiers have in BiGG, VMH, KEGG or MetaCyc, so a group may be only a fragment of its pathway.

reaction | equation | compartment | EC | gene rule | PMID
rxn41386_c | NADPH + O2 + H+ + andiconin <-> H2O + NADP + andilesin D | cytosol | - | - | -
rxn42512_c | 2 S-Adenosyl-L-methionine + Acetyl-CoA + 3 Malonyl-CoA -> 4 CoA + 3 CO2 + 2 S-Adenosyl-homocysteine + 2,4-dihydroxy-3,5,6-trimethylbenzoate | cytosol | - | - | -
rxn44081_c | H+ + epoxyfarnesyl-5,7-dihydroxy-4,6-dimethylphthalide -> preandiloid A | cytosol | - | - | -
rxn45901_c | Acetyl-CoA + andilesin A <-> CoA + acetyl-andilesin A | cytosol | - | - | -
rxn43605_c | acetyl-andilesin A <-> Acetate + H+ + andilesin B | cytosol | - | - | -
rxn46091_c | H+ + 4,6-dihydroxy-2-(hydroxymethyl)-3,5-dimethylbenzoate <-> H2O + 5,7-dihydroxy-4,6-dimethylphthalide | cytosol | - | - | -
rxn43217_c | Farnesyldiphosphate + 5,7-dihydroxy-4,6-dimethylphthalide -> PPi + 2 H+ + farnesyl-5,7-dihydroxy-4,6-dimethylphthalide | cytosol | - | - | -
rxn48447_c | O2 + 2-Oxoglutarate + andilesin C <-> H2O + CO2 + Succinate + anditomin | cytosol | - | - | -